Anaerotruncus colihominis DSM 17241 (cgj-tang/MAMBO_MCMC_run), a genome-scale metabolic model of Anaerotruncus colihominis DSM 17241: subsystems with one or two reactions
The model file names no subsystems; reactions are grouped by the subsystem or pathway that their identifiers have in BiGG, VMH, KEGG or MetaCyc, so a group may be only a fragment of its pathway.

- L-arabinitol + NADP+ ⇌ L-arabinose + H+ + NADPH in the cytosol. L-arabinitol:NADP oxidoreductase (EC 1.1.1.21), encoded by 0000000.0.peg.2282.
- L-Ribulose 5-phosphate ⇌ L-Xylulose 5-phosphate in the cytosol. L-ribulose-5-phosphate 3-epimerase (EC 5.1.3.22, 5.-.-.-), encoded by 445972.6.peg.652.
Subsystem: Pentose and glucuronate interconversions

- N-acetyl-D-glucosamine + ATP → N-acetyl-D-glucosamine 6-phosphate(2-) + ADP + H+ in the cytosol. N-acetylglucosamine kinase (EC 2.7.1.59), no gene assigned.
Subsystem: Murein Recycling

- H+ + pyruvate + Thiamine diphosphate → CO2 + Hydroxy ethyl Thiamin diphosphate in the cytosol. pyruvatethiamin diphosphate acetaldehydetransferase (EC 2.2.1.6), encoded by 0000000.0.peg.2467 and 0000000.0.peg.301 and 0000000.0.peg.302.
Subsystem: Energy Production and Conversion

- (S)-2-Acetolactate + Thiamine diphosphate ⇌ Hydroxy ethyl Thiamin diphosphate + pyruvate in the cytosol. 2-Acetolactate pyruvate-lyase (carboxylating) (EC 2.2.1.6), encoded by 0000000.0.peg.2467 and 0000000.0.peg.301 and 0000000.0.peg.302.
- N(2)-acetyl-L-ornithine + L-glutamate(1-) ⇌ N-acetyl-L-glutamate(2-) + Ornithine in the cytosol. ornithine transacetylase (EC 2.3.1.35), encoded by 445972.6.peg.1412 or 445972.6.peg.308 or 445972.6.peg.3381 or 445972.6.peg.466.
Subsystem: Amino Acid Metabolism

- 2 2-methylbutanoyl-CoA(4-) + O2 → 2 2-methylcrotonoyl-CoA(4-) + 2 H2O in the cytosol. (S)-2-methylbutanoyl-CoA:oxygen 2,3-oxidoreductase (EC 1.3.8.1), encoded by 0000000.0.peg.1355 or 0000000.0.peg.3835.
Subsystem: Lipids

- N(2)-acetyl-L-ornithine + H2O ⇌ acetate + Ornithine in the cytosol. Acetylornithine deacetylase, reversible (EC 3.5.1.14, 3.5.1.16), encoded by 0000000.0.peg.1412 or 0000000.0.peg.466.
Subsystem: UREA CYCLE

- Adenylylselenate + ATP → 3'-Phosphoadenylylselenate + ADP + H+ in the cytosol. adenylyl-selenate kinase (EC 2.7.1.25), encoded by 445972.6.peg.1174.
- ATP + H2O + Selenide → AMP + phosphate + Selenophosphate in the cytosol. Selenophosphate synthase (EC 2.7.9.3), encoded by 0000000.0.peg.3860.
Subsystem: Selenoamino acid metabolism

- N,N-diacetylchitobiose + H2O ⇌ 2 N-acetyl-D-glucosamine in the cytosol. Hexosaminidase (EC 3.2.1.52), encoded by 0000000.0.peg.1112.
- UDP-N-acetyl-alpha-D-glucosamine(2-) ⇌ UDP-N-acetyl-D-galactosamine(2-) in the cytosol. UDP-N-acetylglucosamine 4-epimerase (EC 5.1.3.7), encoded by (0000000.0.peg.1163 and 0000000.0.peg.1167) or 0000000.0.peg.893.
Subsystem: Aminosugars metabolism

- 5-amino-1-(5-phospho-D-ribosyl)imidazole + H2O → 4-Amino-5-hydroxymethyl-2-methylpyrimidine + glycolaldehyde + 0.5 O2 + phosphate in the cytosol. 4-amino-5-hydroxymethyl-2-methylpyrimidine synthetase, encoded by 0000000.0.peg.709.
- ATP + Thiamin → AMP + H+ + Thiamine diphosphate in the cytosol. Thiamin pyrophosphokinase (EC 2.7.6.2) (EC 4.2.3.1), encoded by 0000000.0.peg.3173.
Subsystem: Thiamine metabolism

- N-Acetyl-D-muramoyl-L-alanine + H2O → N-Acetyl-D-muramoate + L-alanine in the cytosol. N-acetylmuramoyl-L-alanine amidase (EC 3.5.1.28), encoded by 0000000.0.peg.2968.
- ATP + Ammonium + Undecaprenyl-diphospho-N-acetylmuramoyl-(N-acetylglucosamine)-L-ala-D-glu-meso-2,6-diaminopimeloyl-D-ala-D-ala → ADP + H+ + phosphate + Undecaprenyl-diphospho-N-acetylmuramoyl-(N-acetylglucosamine)-L-alanyl-D-glutaminyl-meso-2,6-diaminopimeloyl-D-alanyl-D-alanine in the cytosol. glutamine synthetase (uaagmda) (EC 6.3.1.2), encoded by 0000000.0.peg.600.
Subsystem: Peptidoglycan biosynthesis

- 2-Amino-3-oxo-4-phosphonooxybutyrate + H+ → 3-Amino-2-oxopropyl phosphate + CO2 in the cytosol. 4-hydroxythreonine-4-phosphate dehydrogenase (EC 1.1.1.262), no gene assigned.
Subsystem: Vitamin B6 metabolism

- Biotinyl-5'-AMP + Diphosphate → ATP + Biotin + H+ in the cytosol. biotin-[acetyl-CoA-carboxylase] ligase, irreversible (EC 6.2.1.11, 6.3.4.9, 6.3.4.10, 6.3.4.11, 6.3.4.15), encoded by 0000000.0.peg.2018.
- Holocarboxylase (biotin covalent bound to Lys residue of apoC) + ATP + Bicarbonate → ADP + Carboxybiotin-carboxyl-carrier protein + H+ + phosphate in the cytosol. biotin-carboxyl-carrier-protein:carbon-dioxide ligase (ADP-forming), encoded by 0000000.0.peg.2018.
Subsystem: Biotin metabolism

- Carbamate + 2 H+ ⇌ CO2 + Ammonium in the cytosol. carbamate hydro-lyase (EC 4.2.1.104), no gene assigned.
- CO2 + H2O ⇌ H+ + Bicarbonate in the cytosol. carboxylic acid dissociation (EC 4.2.1.1), no gene assigned.
Subsystem: Nitrogen metabolism

- CDPglucose → CDP-4-dehydro-6-deoxy-D-glucose + H2O in the cytosol. CDPglucose 4,6-hydro-lyase (EC 4.2.1.45), encoded by 0000000.0.peg.1164.
- Phosphoenolpyruvate + UDP-N-acetyl-alpha-D-glucosamine(2-) ⇌ phosphate + UDP-N-acetyl-3-O-(1-carboxyvinyl)-D-glucosamine in the cytosol. UDP-N-acetylglucosamine 1-carboxyvinyltransferase (EC 2.5.1.7), encoded by 0000000.0.peg.1001 or 0000000.0.peg.3060.
Subsystem: Aminosugar metabolism

- Choline sulfate + H2O → Choline + H+ + sulfate in the cytosol. Choline sulfate sulfohydrolase (EC 3.1.6.6), encoded by 0000000.0.peg.3536.
Subsystem: Alternate Carbon and Nitrogen source, Amines and Polyamines Metabolism

- dCMP + H2O + H+ ⇌ dUMP + Ammonium in the cytosol. dCMP deaminase (EC 3.5.4.12), encoded by 0000000.0.peg.816.
- ITP(3-) + Uridine → H+ + IDP(3-) + UMP in the cytosol. Uridine kinase (ITP:Uridine) (EC 3.2.1.18), encoded by 0000000.0.peg.2780.
Subsystem: Pyrimidine metabolism

- ATP + glycerone → ADP + Dihydroxyacetone phosphate + H+ in the cytosol. dihydroxyacetone kinase (EC 2.7.1.29), encoded by 0000000.0.peg.1346 or (0000000.0.peg.3327 and 0000000.0.peg.3328) or (0000000.0.peg.745 and 0000000.0.peg.746).
Subsystem: Glycerolipid metabolism

- ATP + CoA + tetradecanoate (n-C14:0) ⇌ AMP + Diphosphate + Tetradecanoyl-CoA (n-C14:0CoA) in the cytosol. fatty-acid--CoA ligase (tetradecanoate) (EC 6.2.1.3), encoded by 0000000.0.peg.1241 or 0000000.0.peg.3661.
Subsystem: Fatty Acid Degradation

- D-Fructose 1-phosphate ⇌ Dihydroxyacetone phosphate + D-Glyceraldehyde in the cytosol. D-Fructose 1-phosphate D-glyceraldehyde-3-phosphate-lyase (EC 4.1.2.13), encoded by 0000000.0.peg.1136.
- GTP + H+ + D-Mannose 1-phosphate → GDP-alpha-D-mannose(2-) + Diphosphate in the cytosol. mannose-1-phosphate guanylyltransferase (EC 2.7.7.13), encoded by 0000000.0.peg.3013.
Subsystem: Fructose and mannose metabolism

- Formate + NAD+ → CO2 + NADH in the cytosol. formate dehydrogenase (EC 1.2.1.2), encoded by (0000000.0.peg.1762 and 0000000.0.peg.3553) or 0000000.0.peg.1802.
Subsystem: Methane metabolism

- Farnesyl diphosphate + Isopentenyl diphosphate → 2-trans,6-trans,10-trans-geranylgeranyl diphosphate(3-) + Diphosphate in the cytosol. farnesyltranstransferase (EC 2.5.1.29), encoded by 0000000.0.peg.2581.
Subsystem: Cholesterol metabolism

- ATP + Glycine + 5-Phospho-beta-D-ribosylamine → ADP + N1-(5-Phospho-D-ribosyl)glycinamide + H+ + phosphate in the cytosol. phosphoribosylglycinamide synthetase (EC 6.3.4.13), encoded by 445972.6.peg.3780.
- 10-Formyltetrahydrofolate + N1-(5-Phospho-D-ribosyl)glycinamide → N2-Formyl-N1-(5-phospho-D-ribosyl)glycinamide + H+ + 5,6,7,8-Tetrahydrofolate in the cytosol. phosphoribosylglycinamide formyltransferase, irreversible (EC 2.1.2.2), encoded by 445972.6.peg.3783.
Subsystem: Purine synthesis

- ADP alpha-D-glucoside(2-) + glycogen(n-1) ⇌ ADP + Glycogen in the cytosol. Glycogen synthase ADPGlc (EC 2.4.1.21), encoded by 0000000.0.peg.1292.
Subsystem: Glycogen and sucrose metabolism

- Glycylphenylalanine + H2O ⇌ Glycine + L-phenylalanine in the cytosol. hydrolysis of glycylphenylalanine (EC 3.4.11.2, 3.4.13), encoded by 0000000.0.peg.2289 or 0000000.0.peg.247 or 0000000.0.peg.2585.
Subsystem: Alternate Carbon and Nitrogen source, Dipeptide Metabolism

- (2S,3S)-3-hydroxy-2-methylbutanoyl-CoA(4-) + NAD+ ⇌ 2-methylacetoacetyl-CoA(4-) + H+ + NADH in the cytosol. 3-hydroxyacyl-CoA dehydrogenase (2-Methylacetoacetyl-CoA) (EC 1.1.1.35), encoded by 0000000.0.peg.3836.
- 2-methylacetoacetyl-CoA(4-) + CoA → Acetyl-CoA + Propanoyl-CoA in the cytosol. 2-Methylacetyl-CoA thiolase (EC 2.3.1.16), encoded by 0000000.0.peg.3838.
Subsystem: Valine, leucine and isoleucine degradation

- all-trans-Hexaprenyl diphosphate + Isopentenyl diphosphate → all-trans-Heptaprenyl diphosphate + Diphosphate in the cytosol. trans-hexaprenyltranstransferase (EC 2.5.1.30), encoded by 0000000.0.peg.2581.
Subsystem: Teichoic acid biosynthesis

- 3-hydroxy-2-methylpropanoate + NAD+ → 2-methyl-3-oxopropanoate + H+ + NADH in the cytosol. 3 hydroxyisobutyrate dehydrogenase (EC 1.1.1.31), encoded by 0000000.0.peg.3836.
- 2-Oxoglutarate + L-Histidinol phosphate ⇌ L-glutamate(1-) + 3-(Imidazol-4-yl)-2-oxopropyl phosphate in the cytosol. Histidinol-phosphate aminotransferase (EC 2.6.1.9), encoded by 445972.6.peg.2055.
Subsystem: Amino acids and related molecules

- Reduced ferredoxin → Oxidized ferredoxin + Hydrogen in the cytosol. hydrogen:ferredoxin oxidoreductase (EC 1.12.7.2), no gene assigned.
Subsystem: Respiration

- H+ [extracellular] + potassium [cytosol] ⇌ H+ [cytosol] + potassium [extracellular]. potassium proton antiporter, encoded by 0000000.0.peg.1471 or (0000000.0.peg.1515 and 0000000.0.peg.1516) or (0000000.0.peg.3477 and 0000000.0.peg.3478) or (0000000.0.peg.719 and 0000000.0.peg.720).
Subsystem: Channel-type facilitator

- L-Arogenate + Oxaloacetate ⇌ L-aspartate(1-) + Prephenate in the cytosol. L-arogenate:2-oxoglutarate aminotransferase (EC 2.6.1.57), encoded by 445972.6.peg.975.
Subsystem: Phenylalanine metabolism

- L-Arogenate + NAD+ ⇌ CO2 + NADH + L-tyrosine in the cytosol. Arogenate dehydrogenase (NAD+) (EC 1.3.1.43), encoded by 445972.6.peg.3666.
- L-Arogenate + NADP+ ⇌ CO2 + NADPH + L-tyrosine in the cytosol. Arogenate dehydrogenase (NADP+) (EC 1.3.1.78), encoded by 0000000.0.peg.3666.
Subsystem: Tyrosine metabolism

- (S)-malate(2-) + NADP+ → CO2 + NADPH + pyruvate in the cytosol. malic enzyme (NADP) (EC 1.1.1.40), encoded by 0000000.0.peg.3654.
- H2O + Diphosphate → H+ + 2 phosphate in the cytosol. inorganic diphosphatase (EC 3.6.1.1), encoded by 0000000.0.peg.989.
Subsystem: Anaplerotic Reactions

- CoA + 3-oxopropanoate + NAD+ → Acetyl-CoA + CO2 + NADH in the cytosol. methylmalonate-semialdehyde dehydrogenase (malonic semialdehyde) (EC 1.2.1.27), encoded by 0000000.0.peg.2460.
Subsystem: Inositol Metabolism

- dTTP + NAD+ → dTDP + H+ + NADP+ in the cytosol. NAD kinase (dTTP) (EC 2.7.1.23), encoded by 0000000.0.peg.2160.
Subsystem: Nucleotides and nucleic acids

- H+ + Nicotinate + 5-Phospho-alpha-D-ribose 1-diphosphate → Nicotinate D-ribonucleotide + Diphosphate in the cytosol. NAPRTase (EC 6.3.4.21), encoded by 0000000.0.peg.2201.
Subsystem: Nicotinate and nicotinamide metabolism

- H2O + NMN → phosphate + N-Ribosylnicotinamide in the cytosol. 5-nucleotidase (dTMP) (EC 3.1.3.35, 3.1.3.5, 3.1.3.89), encoded by 0000000.0.peg.1010.
Subsystem: Vitamin B2 metabolism

- H+ + Precorrin 8 → Hydrogenobyrinate in the cytosol. precorrin-8X methylmutase (EC 5.4.1.2), encoded by 0000000.0.peg.2120.
Subsystem: Cofactor biosynthesis: Vitamin B12

- H+ + lipoamide + pyruvate → S-Acetyldihydrolipoamide + CO2 in the cytosol. pyruvate dehydrogenase (lipoamide) (EC 1.2.4.1), no gene assigned.
- S-Acetyldihydrolipoamide + CoA ⇌ Acetyl-CoA + dihydrolipoamide in the cytosol. pyruvate dehydrogenase (dihydrolipoamide) reversible (EC 2.3.1.12), no gene assigned.
Subsystem: Gluconeogenesis

- ATP + phosphate + pyruvate → AMP + H+ + Phosphoenolpyruvate + Diphosphate in the cytosol. Pyruvate,phosphate dikinase. (EC 2.7.9.1), encoded by 0000000.0.peg.3259.
Subsystem: Central Metabolism

- D-4'-Phosphopantothenate + ATP + L-cysteine → N-((R)-4-Phosphopantothenoyl)-L-cysteine + AMP + H+ + Diphosphate in the cytosol. phosphopantothenate-cysteine ligase (EC 3.1.3.4), encoded by 0000000.0.peg.3185.
Subsystem: CoA Biosynthesis

- 2 H+ + 2 superoxide → Hydrogen peroxide + O2 in the cytosol. superoxide dismutase (EC 1.15.1.1), encoded by 0000000.0.peg.1153.
Subsystem: ROS Detoxification

- Hydrogen peroxide + Reduced thioredoxin → 2 H2O + Oxidized thioredoxin in the cytosol. hydrogen peroxide reductase (thioredoxin) (EC 1.11.1.7), encoded by 0000000.0.peg.3160 or 0000000.0.peg.3405.
Subsystem: Cofactor and Prosthetic Group Metabolism

- H+ + NADPH + Oxidized thioredoxin ⇌ NADP+ + Reduced thioredoxin in the cytosol. Thioredoxin reductase (EC 1.8.1.9), encoded by 0000000.0.peg.3665.
Subsystem: Sulfur metabolism

- C-(3-Indolyl)-glycerol 3-phosphate ⇌ Glyceraldehyde 3-phosphate + Indole in the cytosol. (1S,2R)-1-C-(indol-3-yl)glycerol 3-phosphate (EC 4.2.1.20), encoded by 0000000.0.peg.1420.
- Indole + L-serine ⇌ H2O + L-tryptophan in the cytosol. Tryptophan synthase (indole), reversible (EC 4.2.1.20), encoded by 0000000.0.peg.1420.
Subsystem: Tryptophan metabolism

- dTTP + Uridine → dTDP + H+ + UMP in the cytosol. uridine kinase (dTTP:Uridine) (EC 2.7.1.48), no gene assigned.
Subsystem: Pyrimidine synthesis